Organism: Drosophila melanogaster
Category: Metabolic

Summary:
A triglyceride (TG, triacylglycerol, TAG, or triacylglyceride) is an ester derived from glycerol and three fatty acids. Triglycerides are the main constituents of body fat in humans and other animals, as well as vegetable fat (Wikipedia). De novo biosynthesis of triglycerides is also known as the phosphatidic acid pathway. All membrane-localized enzymes are coloured dark green in the image. First, dihydroxyacetone phosphate (or glycerone phosphate) from glycolysis is used by the cytoplasmic enzyme glycerol-3-phosphate dehydrogenase [NAD(+)] to synthesize sn-glycerol 3-phosphate. Second, the mitochondrial outer membrane enzyme glycerol-3-phosphate acyltransferase esterifies an acyl-group to the sn-1 position of sn-glycerol 3-phosphate to form 1-acyl-sn-glycerol 3-phosphate (lysophosphatidic acid or LPA). The next three steps are localized to the endoplasmic reticulum membrane. The enzyme 1-acyl-sn-glycerol-3-phosphate acyltransferase converts LPA into phosphatidic acid (1,2-diacyl-sn-glycerol 3-phosphate) by esterifying an acyl-group to the sn-2 position of the glycerol backbone. Next, phosphatidate phosphatase catalyzes the conversion of phosphatidic acid into diacylglycerol. Last, the enzyme diacylglycerol O-acyltransferase synthesizes triacylglycerol from diacylglycerol and a fatty acyl-CoA.

Reactions and transport:
1. NADH + Dihydroxyacetone phosphate + Hydrogen Ion => NAD + Glycerol 3-phosphate; catalyst: Glycerol-3-phosphate dehydrogenase [NAD(+)], cytoplasmic (Gpdh)
2. Palmitoleyl-CoA + Glycerol 3-phosphate => Coenzyme A + LPA(16:1(9Z)/0:0); catalyst: BcDNA.GH07066 (mino)
3. Transport: LPA(16:1(9Z)/0:0) [Mitochondrial Outer Membrane] => LPA(16:1(9Z)/0:0) [Endoplasmic Reticulum Membrane]
4. LPA(16:1(9Z)/0:0) + Palmitoleyl-CoA => Coenzyme A + PA(16:1(9Z)/16:1(9Z)); catalyst: 1-acyl-sn-glycerol-3-phosphate acyltransferase (Agpat1)
5. Water + PA(16:1(9Z)/16:1(9Z)) => DG(16:1(9Z)/16:1(9Z)/0:0) + Phosphate; catalyst: Phosphatidate phosphatase (wun)
6. DG(16:1(9Z)/16:1(9Z)/0:0) + Docosanoyl-CoA => Coenzyme A + TG(16:1(9Z)/16:1(9Z)/22:0); catalyst: O-acyltransferase (CG8112)

Linked pathways:
Glycolysis via Dihydroxyacetone phosphate

Proteins:
Putative phosphatidate phosphatase (wun, Q9V576); BcDNA.GH07066 (mino, Q9Y137); O-acyltransferase (CG8112, Q8MYW9); 1-acyl-sn-glycerol-3-phosphate acyltransferase (Agpat1, Q9VYJ4); Glycerol-3-phosphate dehydrogenase [NAD(+)], cytoplasmic (Gpdh, Q9VML0)

Metabolites:
Coenzyme A; DG(16:1(9Z)/16:1(9Z)/0:0); Dihydroxyacetone phosphate; Docosanoyl-CoA; Glycerol 3-phosphate; Hydrogen Ion; LPA(16:1(9Z)/0:0); NAD; NADH; PA(16:1(9Z)/16:1(9Z)); Palmitoleyl-CoA; Phosphate; TG(16:1(9Z)/16:1(9Z)/22:0); Water

Pathway: De Novo Triacylglycerol Biosynthesis TG(16:1(9Z)/16:1(9Z)/22:0) (SMP0096005, PW097028)